Thiamine metabolism - Legionella pneumophila 2300/99 Alcoy (serogroup 1)
KEGG pathway lpa00730
Organism: Legionella pneumophila 2300/99 Alcoy (serogroup 1) (Prokaryotes > Bacteria > other Gammaproteobacteria > Legionella)
Projected from a reference pathway through KEGG orthologs, so not all of it need apply to this organism.
Class: Metabolism > Metabolism of cofactors and vitamins

Thiamine salvage pathway, HMP/HET => TMP (module M00899, partly present)
(1) 5-(2-Hydroxyethyl)-4-methylthiazole => 4-Methyl-5-(2-phosphooxyethyl)thiazole. Reaction R04448. No gene is listed for this step.
(2) New starting compound: 4-Amino-5-hydroxymethyl-2-methylpyrimidine => 4-Amino-2-methyl-5-(phosphooxymethyl)pyrimidine. ATP + 4-Amino-5-hydroxymethyl-2-methylpyrimidine <=> ADP + 4-Amino-2-methyl-5-(phosphooxymethyl)pyrimidine (R03471, EC 2.7.1.49). Catalysed by hydroxymethylpyrimidine kinase / phosphomethylpyrimidine kinase / thiamine-phosphate diphosphorylase: thiD (lpa_02278).
(3) 4-Amino-2-methyl-5-(phosphooxymethyl)pyrimidine => 4-Amino-5-hydroxymethyl-2-methylpyrimidine diphosphate. ATP + 4-Amino-2-methyl-5-(phosphooxymethyl)pyrimidine <=> ADP + 4-Amino-5-hydroxymethyl-2-methylpyrimidine diphosphate (R04509, EC 2.7.4.7). Catalysed by hydroxymethylpyrimidine kinase / phosphomethylpyrimidine kinase / thiamine-phosphate diphosphorylase: thiD.
(4) 4-Amino-5-hydroxymethyl-2-methylpyrimidine diphosphate + 4-Methyl-5-(2-phosphooxyethyl)thiazole => Thiamin monophosphate. 4-Amino-5-hydroxymethyl-2-methylpyrimidine diphosphate + 4-Methyl-5-(2-phosphooxyethyl)thiazole <=> Diphosphate + Thiamin monophosphate (R03223, EC 2.5.1.3). Catalysed by hydroxymethylpyrimidine kinase / phosphomethylpyrimidine kinase / thiamine-phosphate diphosphorylase: thiD.

Further reactions
  1-Deoxy-D-xylulose 5-phosphate + Iminoglycine + Thiocarboxy-[sulfur-carrier protein] => 2-[(2R,5Z)-2-Carboxy-4-methylthiazol-5(2H)-ylidene]ethyl phosphate. 1-Deoxy-D-xylulose 5-phosphate + Iminoglycine + Thiocarboxy-[sulfur-carrier protein] <=> 2-[(2R,5Z)-2-Carboxy-4-methylthiazol-5(2H)-ylidene]ethyl phosphate + Sulfur-carrier protein + 2 H2O (R10247, EC 2.8.1.10). Catalysed by thiazole synthase: lpa_02277.
  4-Amino-5-hydroxymethyl-2-methylpyrimidine diphosphate + 2-(2-Carboxy-4-methylthiazol-5-yl)ethyl phosphate => Thiamin monophosphate. 4-Amino-5-hydroxymethyl-2-methylpyrimidine diphosphate + 2-(2-Carboxy-4-methylthiazol-5-yl)ethyl phosphate <=> Thiamin monophosphate + Diphosphate + CO2 (R10712, EC 2.5.1.3). Catalysed by hydroxymethylpyrimidine kinase / phosphomethylpyrimidine kinase / thiamine-phosphate diphosphorylase: thiD.
  Thiamin monophosphate => Thiamin diphosphate. ATP + Thiamin monophosphate <=> ADP + Thiamin diphosphate (R00617, EC 2.7.4.16). Catalysed by thiamine-monophosphate kinase: thiL (lpa_01128).
  Glycine => Iminoglycine. Glycine + Oxygen <=> Iminoglycine + Hydrogen peroxide (R07463, EC 1.4.3.19). Catalysed by glycine oxidase: lpa_02274.
  Thiamin monophosphate => Thiamine. Thiamin monophosphate + H2O <=> Thiamine + Orthophosphate (R02135, EC 3.1.3.100). Catalysed by ribosome biogenesis GTPase / thiamine phosphate phosphatase: lpa_04003.
  Thiamine => Thiamin diphosphate. ATP + Thiamine <=> AMP + Thiamin diphosphate (R00619, EC 2.7.6.2). Catalysed by thiamine pyrophosphokinase: lpa_03642.
  Thiamin diphosphate => Thiamin monophosphate. Thiamin diphosphate + H2O <=> Thiamin monophosphate + Orthophosphate (R00615, EC 3.6.1.-). Catalysed by ribosome biogenesis GTPase / thiamine phosphate phosphatase: lpa_04003.
  Thiamin diphosphate => Thiamin triphosphate. Thiamin diphosphate + ADP <=> Thiamin triphosphate + AMP (R11319, EC 2.7.4.3). Catalysed by adenylate kinase: adk (lpa_02074).
  [Enzyme]-cysteine + L-Cysteine => [Enzyme]-S-sulfanylcysteine. [Enzyme]-cysteine + L-Cysteine <=> [Enzyme]-S-sulfanylcysteine + L-Alanine (R07460, EC 2.8.1.7). Catalysed by cysteine desulfurase: nifS (lpa_02530).
